reconA (resendislab/Modeling_Heterogeneity_Cancer_Metabolism_MICOM): Transport, peroxisomal
Organism: Homo sapiens
15 reactions and 2 genes.

1. CO2 peroxisomal transport
   CO2 [cytoplasm] ⇌ CO2 [peroxisome]

2. glycolate transport into peroxisome
   glycolate [cytoplasm] → glycolate [peroxisome]
   Evidence: PMID 15240345

3. glycine passive transport to peroxisome
   glycine [cytoplasm] ⇌ glycine [peroxisome]
   Evidence: PMID 15240345

4. hydrogen peroxide peroxisomal transport via diffusion
   hydrogen peroxide [cytoplasm] ⇌ hydrogen peroxide [peroxisome]
   Evidence: PMID 2989289

5. H2O transport, peroxisomal
   H2O [cytoplasm] ⇌ H2O [peroxisome]

6. hydroxypyruate transport, peroxisomal
   3-hydroxypyruvate [cytoplasm] ⇌ 3-hydroxypyruvate [peroxisome]
   Evidence: PMID 12185464

7. H transporter, peroxisome
   H+ [cytoplasm] ⇌ H+ [peroxisome]

8. Isopentenyl diphosphate transport (peroxisome), EC 5.3.3.2
   isopentenyl diphosphate(3-) [peroxisome] ⇌ isopentenyl diphosphate(3-) [cytoplasm]
   Evidence: PMID 11111079

9. ammonia peroxisomal transport
   ammonium [cytoplasm] ⇌ ammonium [peroxisome]

10. O2  transport, peroxisomal
   dioxygen [cytoplasm] ⇌ dioxygen [peroxisome]

11. oxalate transport out of peroxisome
   oxalate(2-) [peroxisome] → oxalate(2-) [cytoplasm]
   Evidence: PMID 15240345

12. Phosphate transporter, peroxisome
   phosphate [cytoplasm] ⇌ phosphate [peroxisome]

13. L-serine transport, peroxisomal
   L-serine [cytoplasm] ⇌ L-serine [peroxisome]
   Evidence: PMID 10347152

14. MCT 1 Transport reaction
   (R)-mevalonate [cytoplasm] ⇌ (R)-mevalonate [peroxisome]
   Genes: SLC16A1 [HGNC:10922]
   Evidence: PMID 17180682

15. Mitochondrial Carrier (MC) TCDB:2.A.29.7.2
   2-oxoglutarate(2-) [cytoplasm] + isocitrate(3-) [mitochondrion] ⇌ 2-oxoglutarate(2-) [mitochondrion] + isocitrate(3-) [cytoplasm]
   Genes: SLC25A1 [HGNC:10979]
   Evidence: PMID 14598172, 16919238, 17173541, 18406340, 8132483